A KEGG organism pathway
Organism: Aquimarina sp. AD1 (Prokaryotes > Bacteria > Bacteroidota > Aquimarina) (part 6 of 7)
Projected from a reference pathway through KEGG orthologs, so not all of it need apply to this organism.

[Further reactions]
  2-Methylpropanoyl-CoA <=> 2-Methylprop-2-enoyl-CoA. 2-Methylpropanoyl-CoA + Acceptor <=> 2-Methylprop-2-enoyl-CoA + Reduced acceptor (R02661, EC 1.3.8.7). Catalysed by acyl-CoA dehydrogenase: D1815_06935.
  (S)-Methylmalonate semialdehyde <=> Methylmalonate. (S)-Methylmalonate semialdehyde + NAD+ + H2O <=> Methylmalonate + NADH + H+ (R03869, EC 1.2.1.3). Catalysed by aldehyde dehydrogenase (NAD+): D1815_22160.
  (9Z,12Z,15Z)-Octadecatrienoic acid <=> Phosphatidylcholine. Phosphatidylcholine + H2O <=> 1-Acyl-sn-glycero-3-phosphocholine + (9Z,12Z,15Z)-Octadecatrienoic acid (R07859, EC 3.1.1.4). Catalysed by phospholipase A1/A2: D1815_04955.
  (9Z,12Z,15Z)-Octadecatrienoic acid <=> Phosphatidylcholine. Phosphatidylcholine + H2O <=> 2-Acyl-sn-glycero-3-phosphocholine + (9Z,12Z,15Z)-Octadecatrienoic acid (R07860, EC 3.1.1.32). Catalysed by phospholipase A1/A2: D1815_04955.
  D-Phenylalanine <=> Phenylpyruvate. D-Phenylalanine + H2O + Quinone <=> Phenylpyruvate + Ammonia + Hydroquinone (R01374, EC 1.4.5.1). Catalysed by D-amino-acid dehydrogenase: D1815_20060.
  Phenylpyruvate <=> 2-Hydroxyphenylacetate. Phenylpyruvate + Oxygen <=> 2-Hydroxyphenylacetate + CO2 (R01372, EC 1.13.11.27). Catalysed by 4-hydroxyphenylpyruvate dioxygenase: hppD.
  2-Phenylacetamide <=> Phenylacetic acid. 2-Phenylacetamide + H2O <=> Phenylacetic acid + Ammonia (R02540, EC 3.5.1.4). Catalysed by amidase: D1815_10165.
  L-Phenylalanine <=> 2-Phenylacetamide. L-Phenylalanine + Oxygen <=> 2-Phenylacetamide + CO2 (R00698, EC 1.11.1.21). Catalysed by catalase-peroxidase: katG (D1815_04040).
  L-Phenylalanine <=> Phenethylamine. L-Phenylalanine <=> Phenethylamine + CO2 (R00699, EC 4.1.1.28). Catalysed by aromatic-L-amino-acid/L-tryptophan decarboxylase: D1815_19700.
  L-Phenylalanine <=> L-Tyrosine. Tetrahydrobiopterin + L-Phenylalanine + Oxygen <=> Dihydrobiopterin + L-Tyrosine + H2O (R01795, EC 1.14.16.1). Catalysed by phenylalanine-4-hydroxylase: D1815_13300.
  L-Tyrosine + 3,4-Dihydroxy-L-phenylalanine <=> Dopaquinone. 3,4-Dihydroxy-L-phenylalanine + L-Tyrosine + Oxygen <=> Dopaquinone + 3,4-Dihydroxy-L-phenylalanine + H2O (R02078, EC 1.14.18.1). Catalysed by tyrosinase: D1815_14610.
  Mandelonitrile <=> Prunasin. Prunasin + H2O <=> Mandelonitrile + D-Glucose (R02558, EC 3.2.1.21). Catalysed by beta-glucosidase: bglX (D1815_06515), bglX (D1815_07605), D1815_14290, bglX (D1815_14295), D1815_16120; beta-glucosidase: D1815_20670.
  Prunasin <=> Amygdalin. Prunasin + D-Glucose <=> Amygdalin + H2O (R02985, EC 3.2.1.21). Catalysed by beta-glucosidase: bglX, D1815_14290, D1815_16120; beta-glucosidase: D1815_20670.
  Quercetin <=> Isoquercitrin. Isoquercitrin + H2O <=> Quercetin + beta-D-Glucose (R13065, EC 3.2.1.21). Catalysed by beta-glucosidase: bglX, D1815_14290, D1815_16120; beta-glucosidase: D1815_20670.
  4-Coumaryl alcohol <=> p-Hydroxyphenyl lignin (R04007, EC 1.11.1.21). Catalysed by catalase-peroxidase: katG.
  Coniferyl alcohol <=> Guaiacyl lignin (R02596, EC 1.11.1.21). Catalysed by catalase-peroxidase: katG.
  Sinapyl alcohol <=> Syringyl lignin (R03919, EC 1.11.1.21). Catalysed by catalase-peroxidase: katG.
  Itaconate <=> Itaconyl-CoA. ATP + Itaconate + CoA <=> ADP + Orthophosphate + Itaconyl-CoA (R02404, EC 6.2.1.5). Catalysed by succinyl-CoA synthetase alpha subunit: D1815_04340; succinyl-CoA synthetase beta subunit: D1815_10015.
  Glycerone phosphate <=> Methylglyoxal. Glycerone phosphate <=> Methylglyoxal + Orthophosphate (R01016, EC 4.2.3.3). Catalysed by methylglyoxal synthase: D1815_07300.
  GTP <=> Guanosine 3'-diphosphate 5'-triphosphate. ATP + GTP <=> AMP + Guanosine 3'-diphosphate 5'-triphosphate (R00429, EC 2.7.6.5). Catalysed by GTP diphosphokinase / guanosine-3',5'-bis(diphosphate) 3'-diphosphatase: D1815_02765.
  Guanosine 3'-diphosphate 5'-triphosphate <=> Guanosine 3',5'-bis(diphosphate). Guanosine 3'-diphosphate 5'-triphosphate + H2O <=> Guanosine 3',5'-bis(diphosphate) + Orthophosphate (R03409, EC 3.6.1.11, 3.6.1.40). Catalysed by exopolyphosphatase / guanosine-5'-triphosphate,3'-diphosphate pyrophosphatase: D1815_06630.
  Guanosine 3',5'-bis(diphosphate) <=> GDP. Guanosine 3',5'-bis(diphosphate) + H2O <=> GDP + Diphosphate (R00336, EC 3.1.7.2). Catalysed by GTP diphosphokinase / guanosine-3',5'-bis(diphosphate) 3'-diphosphatase: D1815_02765.
  GDP <=> GTP. GTP + Pyruvate <=> GDP + Phosphoenolpyruvate (R00430, EC 2.7.1.40). Catalysed by pyruvate kinase: pyk.
  GTP <=> 3',5'-Cyclic GMP. GTP <=> 3',5'-Cyclic GMP + Diphosphate (R00434, EC 4.6.1.1). Catalysed by adenylate cyclase: D1815_06265, D1815_06270.
  Xanthosine 5'-phosphate <=> Xanthosine. Xanthosine 5'-phosphate + H2O <=> Xanthosine + Orthophosphate (R02719, EC 3.1.3.5). Catalysed by 5'-nucleotidase: D1815_01740; 5'/3'-nucleotidase: surE.
  Xanthosine <=> Xanthine. Xanthosine + Orthophosphate <=> Xanthine + alpha-D-Ribose 1-phosphate (R02297, EC 2.4.2.1). Catalysed by purine-nucleoside phosphorylase: D1815_14325; purine-nucleoside phosphorylase: deoD.
  dGTP <=> dGMP. dGTP + H2O <=> dGMP + Diphosphate (R01855, EC 3.6.1.-). Catalysed by XTP/dITP diphosphohydrolase: D1815_07655.
  dGTP <=> Deoxyguanosine. dGTP + H2O <=> Deoxyguanosine + Triphosphate (R01856, EC 3.1.5.1). Catalysed by dGTPase: dgt (D1815_18735).
  Deoxyguanosine <=> dGMP. dGMP + H2O <=> Deoxyguanosine + Orthophosphate (R01968, EC 3.1.3.5). Catalysed by 5'-nucleotidase: D1815_01740; 5'/3'-nucleotidase: surE.
  Deoxyguanosine <=> Guanine. Deoxyguanosine + Orthophosphate <=> Guanine + 2-Deoxy-D-ribose 1-phosphate (R01969, EC 2.4.2.1). Catalysed by purine-nucleoside phosphorylase: D1815_14325; purine-nucleoside phosphorylase: deoD.
  Dihydrofolate <=> Folate. Dihydrofolate + NAD+ <=> Folate + NADH + H+ (R02235, EC 1.5.1.3). Catalysed by dihydrofolate reductase: D1815_20285.
  Folate <=> Tetrahydrofolate. Tetrahydrofolate + 2 NAD+ <=> Folate + 2 NADH + 2 H+ (R00937, EC 1.5.1.3). Catalysed by dihydrofolate reductase: D1815_20285.
  Tetrahydrofolate <=> 10-Formyltetrahydrofolate. 10-Formyltetrahydrofolate + H2O <=> Formate + Tetrahydrofolate (R00944, EC 3.5.1.10). Catalysed by formyltetrahydrofolate deformylase: purU (D1815_10715).
  Folinic acid <=> 5,10-Methenyltetrahydrofolate. ATP + Folinic acid + H+ <=> ADP + Orthophosphate + 5,10-Methenyltetrahydrofolate (R02301, EC 6.3.3.2). Catalysed by 5-formyltetrahydrofolate cyclo-ligase: D1815_15470.
  Tetrahydrofolate <=> 10-Formyltetrahydrofolate. L-Methionyl-tRNA + 10-Formyltetrahydrofolate <=> Tetrahydrofolate + N-Formylmethionyl-tRNA (R03940, EC 2.1.2.9). Catalysed by methionyl-tRNA formyltransferase: D1815_07015, D1815_19030.
  Tetrahydrofolate <=> 5,10-Methenyltetrahydrofolate. 5'-Phosphoribosylglycinamide + 5,10-Methenyltetrahydrofolate + H2O <=> 5'-Phosphoribosyl-N-formylglycinamide + Tetrahydrofolate (R04326, EC 2.1.2.2). Catalysed by phosphoribosylglycinamide formyltransferase 1: D1815_16250.
  Folate <=> Tetrahydrofolate. Tetrahydrofolate + 2 NADP+ <=> Folate + 2 NADPH + 2 H+ (R00940, EC 1.5.1.3). Catalysed by dihydrofolate reductase: D1815_20285.
  Dihydrofolate <=> Folate. Dihydrofolate + NADP+ <=> Folate + NADPH + H+ (R02236, EC 1.5.1.3). Catalysed by dihydrofolate reductase: D1815_20285.
  L-Methionine <=> Methanethiol. O-Acetyl-L-homoserine + Methanethiol <=> L-Methionine + Acetate (R00651, EC 2.5.1.49). Catalysed by O-acetylhomoserine (thiol)-lyase: D1815_20550.
  Thiosulfate <=> Sulfite. Thiosulfate + Cyanide ion <=> Sulfite + Thiocyanate (R01931, EC 2.8.1.1). Catalysed by thiosulfate/3-mercaptopyruvate sulfurtransferase: D1815_17190.
  Adenosine <=> Adenine. Adenosine + Orthophosphate <=> Adenine + alpha-D-Ribose 1-phosphate (R01561, EC 2.4.2.1). Catalysed by purine-nucleoside phosphorylase: D1815_14325; purine-nucleoside phosphorylase: deoD.
  AMP <=> Adenine. AMP + Diphosphate <=> Adenine + 5-Phospho-alpha-D-ribose 1-diphosphate (R00190, EC 2.4.2.7). Catalysed by adenine phosphoribosyltransferase: D1815_11400.
  ATP <=> 3',5'-Cyclic AMP. ATP <=> 3',5'-Cyclic AMP + Diphosphate (R00089, EC 4.6.1.1). Catalysed by adenylate cyclase: D1815_06265, D1815_06270.
  3',5'-Cyclic AMP <=> AMP. 3',5'-Cyclic AMP + H2O <=> AMP (R00191, EC 3.1.4.53). Catalysed by 3',5'-cyclic-AMP phosphodiesterase: D1815_10270.
  dATP <=> dADP. dATP + Pyruvate <=> dADP + Phosphoenolpyruvate (R01138, EC 2.7.1.40). Catalysed by pyruvate kinase: pyk.
  dADP <=> dAMP. ATP + dAMP <=> ADP + dADP (R01547, EC 2.7.4.3). Catalysed by adenylate kinase: D1815_02170, D1815_12070.
  dAMP <=> Deoxyadenosine. dAMP + H2O <=> Deoxyadenosine + Orthophosphate (R02088, EC 3.1.3.5). Catalysed by 5'-nucleotidase: D1815_01740; 5'/3'-nucleotidase: surE.
  Deoxyadenosine <=> Adenine. Deoxyadenosine + Orthophosphate <=> Adenine + 2-Deoxy-D-ribose 1-phosphate (R02557, EC 2.4.2.1). Catalysed by purine-nucleoside phosphorylase: D1815_14325; purine-nucleoside phosphorylase: deoD.
  dAMP <=> Deoxyadenosine. ATP + Deoxyadenosine <=> ADP + dAMP (R02089, EC 2.7.1.76). Catalysed by deoxyadenosine/deoxycytidine kinase: D1815_20380.
  L-Methionine <=> Methanethiol. L-Methionine + H2O <=> Methanethiol + Ammonia + 2-Oxobutanoate (R00654, EC 4.4.1.11). Catalysed by methionine-gamma-lyase: D1815_03535.
  L-Methionine <=> L-Methionine S-oxide. L-Methionine + Thioredoxin disulfide + H2O <=> L-Methionine S-oxide + Thioredoxin (R02025, EC 1.8.4.14). Catalysed by L-methionine (R)-S-oxide reductase: D1815_14140.
  Cob(I)yrinate a,c diamide <=> Adenosyl cobyrinate a,c diamide. Cob(I)yrinate a,c diamide + ATP <=> Adenosyl cobyrinate a,c diamide + Triphosphate (R05220, EC 2.5.1.17). Catalysed by cob(I)alamin adenosyltransferase: D1815_10305.
  1-(5'-Phosphoribosyl)-5-amino-4-imidazolecarboxamide <=> 5-Amino-4-imidazolecarboxyamide. 1-(5'-Phosphoribosyl)-5-amino-4-imidazolecarboxamide + Diphosphate <=> 5-Amino-4-imidazolecarboxyamide + 5-Phospho-alpha-D-ribose 1-diphosphate (R04378, EC 2.4.2.7). Catalysed by adenine phosphoribosyltransferase: D1815_11400.
  Hypoxanthine <=> Adenine. Adenine + H2O <=> Hypoxanthine + Ammonia (R01244, EC 3.5.4.2). Catalysed by adenine deaminase: D1815_23260.
  Hypoxanthine <=> Deoxyinosine. Deoxyinosine + Orthophosphate <=> Hypoxanthine + 2-Deoxy-D-ribose 1-phosphate (R02748, EC 2.4.2.1). Catalysed by purine-nucleoside phosphorylase: D1815_14325; purine-nucleoside phosphorylase: deoD.
  Dimethylallyl diphosphate <=> tRNA containing 6-isopentenyladenosine. Dimethylallyl diphosphate + tRNA adenine <=> Diphosphate + tRNA containing 6-isopentenyladenosine (R01122, EC 2.5.1.75). Catalysed by tRNA dimethylallyltransferase: miaA (D1815_03190).
  3-Methyl-2-oxobutanoic acid <=> L-Valine. L-Valine + H2O + NAD+ <=> 3-Methyl-2-oxobutanoic acid + Ammonia + NADH + H+ (R01434, EC 1.4.1.9). Catalysed by leucine dehydrogenase: D1815_23050.
  3-Methyl-2-oxobutanoic acid <=> [Dihydrolipoyllysine-residue (2-methylpropanoyl)transferase] S-(2-methylpropanoyl)dihydrolipoyllysine. 3-Methyl-2-oxobutanoic acid + Enzyme N6-(lipoyl)lysine <=> [Dihydrolipoyllysine-residue (2-methylpropanoyl)transferase] S-(2-methylpropanoyl)dihydrolipoyllysine + CO2 (R01701, EC 1.2.4.4). Catalysed by 2-oxoisovalerate dehydrogenase E1 component: D1815_04425, D1815_13200.
  2-Oxobutanoate <=> 2-(alpha-Hydroxypropyl)thiamine diphosphate. 2-Oxobutanoate + Thiamin diphosphate <=> 2-(alpha-Hydroxypropyl)thiamine diphosphate + CO2 (R10996, EC 1.2.4.4). Catalysed by 2-oxoisovalerate dehydrogenase E1 component: D1815_04425, D1815_13200.
  2-(alpha-Hydroxypropyl)thiamine diphosphate <=> Enzyme N6-(S-propyldihydrolipoyl)lysine. 2-(alpha-Hydroxypropyl)thiamine diphosphate + Enzyme N6-(lipoyl)lysine <=> Enzyme N6-(S-propyldihydrolipoyl)lysine + Thiamin diphosphate (R10997, EC 1.2.4.4). Catalysed by 2-oxoisovalerate dehydrogenase E1 component: D1815_04425, D1815_13200.
  (S)-3-Methyl-2-oxopentanoic acid <=> L-Isoleucine. L-Isoleucine + NAD+ + H2O <=> (S)-3-Methyl-2-oxopentanoic acid + Ammonia + NADH + H+ (R02196, EC 1.4.1.9). Catalysed by leucine dehydrogenase: D1815_23050.
  (S)-3-Methyl-2-oxopentanoic acid <=> [Dihydrolipoyllysine-residue (2-methylpropanoyl)transferase] S-(2-methylbutanoyl)dihydrolipoyllysine. (S)-3-Methyl-2-oxopentanoic acid + Enzyme N6-(lipoyl)lysine <=> [Dihydrolipoyllysine-residue (2-methylpropanoyl)transferase] S-(2-methylbutanoyl)dihydrolipoyllysine + CO2 (R04225, EC 1.2.4.4). Catalysed by 2-oxoisovalerate dehydrogenase E1 component: D1815_04425, D1815_13200.
  alpha-D-Glucose <=> D-Fructose (R00878, EC 5.3.1.5). Catalysed by xylose isomerase: xylA (D1815_16155).
  D-Fructose <=> D-Fructose 6-phosphate. ATP + D-Fructose <=> ADP + D-Fructose 6-phosphate (R00760, EC 2.7.1.4). Catalysed by fructokinase: D1815_01125.
  D-Fructose 1-phosphate <=> Glycerone phosphate. D-Fructose 1-phosphate <=> Glycerone phosphate + D-Glyceraldehyde (R02568, EC 4.1.2.13). Catalysed by fructose-bisphosphate aldolase, class II: D1815_21710.
  alpha-D-Glucose <=> beta-D-Glucose (R01602, EC 5.1.3.3). Catalysed by aldose 1-epimerase: D1815_13655, D1815_16150.
  alpha-D-Glucose <=> Dextrin. Dextrin + H2O <=> D-Glucose + Dextrin (R01791, EC 3.2.1.10). Catalysed by oligo-1,6-glucosidase: D1815_14265.
  CTP <=> CMP. CTP + H2O <=> CMP + Diphosphate (R00515, EC 3.6.1.-). Catalysed by nucleoside triphosphate pyrophosphatase: maf (D1815_07175).
  CMP <=> Cytidine. CMP + H2O <=> Cytidine + Orthophosphate (R00511, EC 3.1.3.5). Catalysed by 5'-nucleotidase: D1815_01740; 5'/3'-nucleotidase: surE.
  Cytidine <=> Uridine. Cytidine + H2O <=> Uridine + Ammonia (R01878, EC 3.5.4.5). Catalysed by cytidine deaminase: D1815_12365.
  CMP <=> Cytidine. ATP + Cytidine <=> ADP + CMP (R00513, EC 2.7.1.48). Catalysed by uridine kinase: D1815_09420.
  CMP <=> Cytidine. UTP + Cytidine <=> UDP + CMP (R00516). Catalysed by uridine kinase: D1815_09420.
  CMP <=> Cytidine. GTP + Cytidine <=> GDP + CMP (R00517, EC 2.7.1.48). Catalysed by uridine kinase: D1815_09420.
  CMP <=> Cytidine. dATP + Cytidine <=> dADP + CMP (R01548). Catalysed by uridine kinase: D1815_09420.
  CMP <=> Cytidine. dGTP + Cytidine <=> dGDP + CMP (R02091). Catalysed by uridine kinase: D1815_09420.
  CMP <=> Cytidine. dCTP + Cytidine <=> dCDP + CMP (R02371). Catalysed by uridine kinase: D1815_09420.
  CMP <=> Cytidine. dUTP + Cytidine <=> dUDP + CMP (R02372). Catalysed by uridine kinase: D1815_09420.
  CDP <=> CMP. ATP + CMP <=> ADP + CDP (R00512, EC 2.7.4.25). Catalysed by CMP/dCMP kinase: D1815_06060.
  dUMP <=> dCMP. dCMP + H2O <=> dUMP + Ammonia (R01663, EC 3.5.4.12). Catalysed by dCMP deaminase: D1815_18660.
  L-Serine <=> Dehydroalanine. L-Serine <=> Dehydroalanine + H2O (R00590, EC 4.3.1.17). Catalysed by L-serine dehydratase: D1815_08365.
  L-Serine <=> L-Cysteine. L-Serine + Hydrogen sulfide <=> L-Cysteine + H2O (R00891, EC 4.2.1.22). Catalysed by cystathionine beta-synthase: D1815_03630, D1815_22525.
  L-Serine <=> 5,10-Methylenetetrahydromethanopterin. L-Serine + 5,6,7,8-Tetrahydromethanopterin <=> 5,10-Methylenetetrahydromethanopterin + Glycine + H2O (R09099, EC 2.1.2.1). Catalysed by glycine hydroxymethyltransferase: D1815_03330.
  Chitin <=> N-Acetyl-D-glucosamine. Chitin + H2O <=> N-Acetyl-D-glucosamine + Chitin (R01206, EC 3.2.1.14). Catalysed by chitinase: D1815_19900.
  Chitin <=> Chitobiose. Chitin + H2O <=> Chitobiose + Chitin (R02334, EC 3.2.1.14). Catalysed by chitinase: D1815_19900.
  Chitobiose <=> N-Acetyl-D-glucosamine. Chitobiose + H2O <=> 2 N-Acetyl-D-glucosamine (R00022, EC 3.2.1.52). Catalysed by beta-N-acetylhexosaminidase: D1815_07250; hexosaminidase: D1815_19905.
  Uroporphyrinogen I <=> Coproporphyrinogen I. Uroporphyrinogen I <=> Coproporphyrinogen I + 4 CO2 (R04972, EC 4.1.1.37). Catalysed by uroporphyrinogen decarboxylase: hemE.
  Protoporphyrin <=> Magnesium protoporphyrin. ATP + Protoporphyrin + Magnesium cation + H2O <=> ADP + Orthophosphate + Magnesium protoporphyrin + 2 H+ (R03877, EC 6.6.1.1). Catalysed by magnesium chelatase subunit I: D1815_00425.
  Heme <=> Heme O. Heme + H2O + trans,trans-Farnesyl diphosphate <=> Heme O + Diphosphate (R07411, EC 2.5.1.141). Catalysed by heme o synthase: cyoE (D1815_19485).
  Heme O <=> Heme A. Heme O + H2O + 2 Acceptor <=> Heme A + 2 Reduced acceptor (R07412, EC 1.17.99.9). Catalysed by heme a synthase: D1815_23310.
  Hydroxyproline <=> L-1-Pyrroline-3-hydroxy-5-carboxylate. Hydroxyproline + NAD+ <=> L-1-Pyrroline-3-hydroxy-5-carboxylate + NADH + H+ (R03291, EC 1.5.1.2). Catalysed by pyrroline-5-carboxylate reductase: proC.
  Hydroxyproline <=> L-1-Pyrroline-3-hydroxy-5-carboxylate. Hydroxyproline + NADP+ <=> L-1-Pyrroline-3-hydroxy-5-carboxylate + NADPH + H+ (R03293, EC 1.5.1.2). Catalysed by pyrroline-5-carboxylate reductase: proC.
  alpha-D-Ribose 1-phosphate <=> D-Ribose 5-phosphate (R01057, EC 5.4.2.2). Catalysed by phosphoglucomutase: D1815_00795.
  UMP <=> UTP. UTP + H2O <=> UMP + Diphosphate (R00662, EC 3.6.1.-). Catalysed by nucleoside triphosphate pyrophosphatase: maf.
  UMP <=> Uridine. UMP + H2O <=> Uridine + Orthophosphate (R00963, EC 3.1.3.5). Catalysed by 5'-nucleotidase: D1815_01740; 5'/3'-nucleotidase: surE.
  UMP <=> Uracil. UMP + Diphosphate <=> Uracil + 5-Phospho-alpha-D-ribose 1-diphosphate (R00966, EC 2.4.2.9). Catalysed by uracil phosphoribosyltransferase: D1815_14910; pyrimidine operon attenuation protein / uracil phosphoribosyltransferase: pyrR (D1815_06675), D1815_09710.
  UMP <=> Uridine. UTP + Uridine <=> UDP + UMP (R00967). Catalysed by uridine kinase: D1815_09420.
  UMP <=> Uridine. GTP + Uridine <=> GDP + UMP (R00968, EC 2.7.1.48). Catalysed by uridine kinase: D1815_09420.
  UMP <=> Uridine. ITP + Uridine <=> IDP + UMP (R00970). Catalysed by uridine kinase: D1815_09420.
  UMP <=> Uridine. dGTP + Uridine <=> dGDP + UMP (R01880). Catalysed by uridine kinase: D1815_09420.
  UMP <=> Uridine. dTTP + Uridine <=> dTDP + UMP (R02097). Catalysed by uridine kinase: D1815_09420.
  UMP <=> Uridine. dCTP + Uridine <=> dCDP + UMP (R02327). Catalysed by uridine kinase: D1815_09420.
  UMP <=> Uridine. dUTP + Uridine <=> dUDP + UMP (R02332). Catalysed by uridine kinase: D1815_09420.
  Thiamin diphosphate <=> Thiamin monophosphate. Thiamin diphosphate + H2O <=> Thiamin monophosphate + Orthophosphate (R00615, EC 3.6.1.-). Catalysed by ribosome biogenesis GTPase / thiamine phosphate phosphatase: rsgA.
  Thiamin diphosphate <=> Thiamin triphosphate. Thiamin diphosphate + ADP <=> Thiamin triphosphate + AMP (R11319, EC 2.7.4.3). Catalysed by adenylate kinase: D1815_02170, D1815_12070.
  Menaquinone <=> Menaquinol. Menaquinone + H+ + NADH <=> Menaquinol + NAD+ (R02964, EC 1.6.5.2). Catalysed by NAD(P)H dehydrogenase (quinone): D1815_02280.
  2-Polyprenyl-6-methoxy-1,4-benzoquinone <=> 2-Polyprenyl-3-methyl-6-methoxy-1,4-benzoquinone. 2-Polyprenyl-6-methoxy-1,4-benzoquinone + S-Adenosyl-L-methionine <=> 2-Polyprenyl-3-methyl-6-methoxy-1,4-benzoquinone + S-Adenosyl-L-homocysteine (R08774). Catalysed by demethylmenaquinone methyltransferase / 2-methoxy-6-polyprenyl-1,4-benzoquinol methylase: ubiE.
  Links Ubiquinol and Ubiquinone. 2 Ubiquinol + Oxygen + 4 H+ <=> 2 Ubiquinone + 2 H2O + 4 H+ (R11325, EC 7.1.1.7). Catalysed by cytochrome bd ubiquinol oxidase subunit I: D1815_02685; cytochrome bd ubiquinol oxidase subunit II: D1815_02690.
  meso-2,6-Diaminoheptanedioate <=> UDP-N-acetylmuramoyl-L-alanyl-gamma-D-glutamyl-meso-2,6-diaminopimelate. ATP + UDP-N-acetylmuramoyl-L-alanyl-D-glutamate + meso-2,6-Diaminoheptanedioate <=> ADP + Orthophosphate + UDP-N-acetylmuramoyl-L-alanyl-gamma-D-glutamyl-meso-2,6-diaminopimelate (R02788, EC 6.3.2.13). Catalysed by UDP-N-acetylmuramoyl-L-alanyl-D-glutamate--2,6-diaminopimelate ligase: D1815_20840.
  UDP-N-acetylmuramoyl-L-alanyl-gamma-D-glutamyl-meso-2,6-diaminopimelate <=> UDP-N-acetylmuramoyl-L-alanyl-D-glutamyl-6-carboxy-L-lysyl-D-alanyl-D-alanine. ATP + UDP-N-acetylmuramoyl-L-alanyl-gamma-D-glutamyl-meso-2,6-diaminopimelate + D-Alanyl-D-alanine <=> ADP + Orthophosphate + UDP-N-acetylmuramoyl-L-alanyl-D-glutamyl-6-carboxy-L-lysyl-D-alanyl-D-alanine (R04617, EC 6.3.2.10). Catalysed by UDP-N-acetylmuramoyl-tripeptide--D-alanyl-D-alanine ligase: D1815_12385.
  UDP-N-acetylmuramoyl-L-alanyl-D-glutamyl-6-carboxy-L-lysyl-D-alanyl-D-alanine <=> Undecaprenyl-diphospho-N-acetylmuramoyl-L-alanyl-D-glutamyl-meso-2,6-diaminopimeloyl-D-alanyl-D-alanine. UDP-N-acetylmuramoyl-L-alanyl-D-glutamyl-6-carboxy-L-lysyl-D-alanyl-D-alanine + di-trans,poly-cis-Undecaprenyl phosphate <=> UMP + Undecaprenyl-diphospho-N-acetylmuramoyl-L-alanyl-D-glutamyl-meso-2,6-diaminopimeloyl-D-alanyl-D-alanine (R05630, EC 2.7.8.13). Catalysed by phospho-N-acetylmuramoyl-pentapeptide-transferase: D1815_20845.
  Undecaprenyl-diphospho-N-acetylmuramoyl-L-alanyl-D-glutamyl-meso-2,6-diaminopimeloyl-D-alanyl-D-alanine <=> Undecaprenyl-diphospho-N-acetylmuramoyl-(N-acetylglucosamine)-L-alanyl-D-glutamyl-meso-2,6-diaminopimeloyl-D-alanyl-D-alanine. Undecaprenyl-diphospho-N-acetylmuramoyl-L-alanyl-D-glutamyl-meso-2,6-diaminopimeloyl-D-alanyl-D-alanine + UDP-N-acetyl-alpha-D-glucosamine <=> Undecaprenyl-diphospho-N-acetylmuramoyl-(N-acetylglucosamine)-L-alanyl-D-glutamyl-meso-2,6-diaminopimeloyl-D-alanyl-D-alanine + UDP (R05032, EC 2.4.1.227). Catalysed by UDP-N-acetylglucosamine--N-acetylmuramyl-(pentapeptide) pyrophosphoryl-undecaprenol N-acetylglucosamine transferase: murG (D1815_20860).
  Sucrose <=> D-Glucose + D-Fructose. Sucrose + H2O <=> D-Fructose + D-Glucose (R00801, EC 3.2.1.10, 3.2.1.20). Catalysed by oligo-1,6-glucosidase: D1815_14265; alpha-glucosidase: D1815_05625.
  alpha,alpha-Trehalose <=> D-Glucose. alpha,alpha-Trehalose + H2O <=> 2 D-Glucose (R00010, EC 3.2.1.28). Catalysed by alpha,alpha-trehalase: D1815_19440.
  UDP-glucose <=> alpha,alpha'-Trehalose 6-phosphate. UDP-glucose + alpha-D-Glucose 6-phosphate <=> UDP + alpha,alpha'-Trehalose 6-phosphate (R02737, EC 2.4.1.15). Catalysed by trehalose 6-phosphate synthase/phosphatase: D1815_00700.
  alpha,alpha'-Trehalose 6-phosphate <=> alpha,alpha-Trehalose. alpha,alpha'-Trehalose 6-phosphate + H2O <=> alpha,alpha-Trehalose + Orthophosphate (R02778, EC 3.1.3.12). Catalysed by trehalose 6-phosphate synthase/phosphatase: D1815_00700.
  Cellobiose <=> D-Glucose. Cellobiose + H2O <=> 2 D-Glucose (R00306, EC 3.2.1.21). Catalysed by beta-glucosidase: bglX, D1815_14290, D1815_16120; beta-glucosidase: D1815_20670.
  Cellulose <=> Cellodextrin. Cellulose + H2O <=> Cellulose + Cellodextrin (R11307, EC 3.2.1.4). Catalysed by endoglucanase: D1815_03270, D1815_10445, D1815_18210, D1815_18535, D1815_18870, D1815_20295.
  Cellodextrin <=> Cellobiose. Cellodextrin + (n-2) H2O <=> (n-2) D-Glucose + Cellobiose (R02887, EC 3.2.1.21). Catalysed by beta-glucosidase: bglX, D1815_14290, D1815_16120; beta-glucosidase: D1815_20670.
  Cellodextrin <=> Cellobiose (R11308, EC 3.2.1.4). Catalysed by endoglucanase: D1815_03270, D1815_10445, D1815_18210, D1815_18535, D1815_18870, D1815_20295.
  beta-D-Glucoside <=> D-Glucose. beta-D-Glucoside + H2O <=> D-Glucose + ROH (R03527, EC 3.2.1.21). Catalysed by beta-glucosidase: bglX, D1815_14290, D1815_16120; beta-glucosidase: D1815_20670.
  D-Glucuronolactone <=> D-Glucarate. D-Glucuronolactone + NAD+ + 2 H2O <=> D-Glucarate + NADH + H+ (R02957, EC 1.2.1.3). Catalysed by aldehyde dehydrogenase (NAD+): D1815_22160.
  O-Succinyl-L-homoserine <=> L-Homocysteine. O-Succinyl-L-homoserine + Hydrogen sulfide <=> L-Homocysteine + Succinate (R01288, EC 2.5.1.-). Catalysed by O-succinylhomoserine sulfhydrylase: D1815_20570.
  Indole-3-acetaldehyde <=> Indole-3-acetate. Indole-3-acetaldehyde + NAD+ + H2O <=> Indole-3-acetate + NADH + H+ (R02678, EC 1.2.1.3). Catalysed by aldehyde dehydrogenase (NAD+): D1815_22160.
  Indolepyruvate <=> Indole-3-acetate. Indolepyruvate + NADPH + H+ + Oxygen <=> Indole-3-acetate + NADP+ + H2O + CO2 (R10181, EC 1.14.13.168). Catalysed by indole-3-pyruvate monooxygenase: D1815_06030.
  (Indol-3-yl)acetamide <=> Indole-3-acetate. (Indol-3-yl)acetamide + H2O <=> Indole-3-acetate + Ammonia (R03096, EC 3.5.1.4). Catalysed by amidase: D1815_10165.
  3-Indoleacetonitrile <=> Indole-3-acetate. 3-Indoleacetonitrile + 2 H2O <=> Indole-3-acetate + Ammonia (R03093, EC 3.5.5.1). Catalysed by nitrilase: D1815_14490.
  Phenylacetyl-CoA <=> Phenylacetic acid. Phenylacetyl-CoA + H2O <=> Phenylacetic acid + CoA (R09840, EC 3.1.2.-). Catalysed by acyl-CoA thioesterase: D1815_13240.
  L-Formylkynurenine <=> Formylanthranilate. L-Formylkynurenine + H2O <=> Formylanthranilate + L-Alanine (R03936, EC 3.7.1.3). Catalysed by kynureninase: kynU.
  Anthranilate <=> L-Kynurenine. L-Kynurenine + H2O <=> Anthranilate + L-Alanine (R00987, EC 3.7.1.3). Catalysed by kynureninase: kynU.
  3-Hydroxyanthranilate <=> Cinnavalininate. 2 3-Hydroxyanthranilate + 4 Oxygen <=> Cinnavalininate + 2 Superoxide + 2 Hydrogen peroxide + 2 H+ (R02670, EC 1.11.1.21). Catalysed by catalase-peroxidase: katG.
  Nicotinate D-ribonucleotide <=> Deamino-NAD+. Deamino-NAD+ + H2O <=> AMP + Nicotinate D-ribonucleotide (R03004, EC 3.6.1.22). Catalysed by NAD+ diphosphatase: D1815_01970.
  Nicotinate D-ribonucleotide <=> Nicotinate D-ribonucleoside. Nicotinate D-ribonucleotide + H2O <=> Nicotinate D-ribonucleoside + Orthophosphate (R03346, EC 3.1.3.5). Catalysed by 5'-nucleotidase: D1815_01740; 5'/3'-nucleotidase: surE.
  Nicotinate D-ribonucleoside <=> Nicotinate. Nicotinate D-ribonucleoside + Orthophosphate <=> Nicotinate + alpha-D-Ribose 1-phosphate + H+ (R02295, EC 2.4.2.1). Catalysed by purine-nucleoside phosphorylase: D1815_14325; purine-nucleoside phosphorylase: deoD.
  NAD+ <=> NADP+. ATP + NAD+ <=> ADP + NADP+ (R00104, EC 2.7.1.23). Catalysed by NAD+ kinase: D1815_19635.
  NAD+ <=> Nicotinamide. NAD+ + Histone N6-acetyl-L-lysine + H2O <=> Nicotinamide + Histone-L-lysine + O-Acetyl-ADP-ribose + H+ (R10633, EC 2.3.1.286). Catalysed by NAD-dependent protein deacetylase/lipoamidase: D1815_02375, D1815_08675.
  NAD+ <=> Nicotinamide. NAD+ + Protein N6-acetyl-L-lysine + H2O <=> Nicotinamide + Protein lysine + O-Acetyl-ADP-ribose + H+ (R10634, EC 2.3.1.286). Catalysed by NAD-dependent protein deacetylase/lipoamidase: D1815_02375, D1815_08675.
  dGDP <=> dGTP. dGTP + Pyruvate <=> dGDP + Phosphoenolpyruvate (R01858, EC 2.7.1.40). Catalysed by pyruvate kinase: pyk.
  dGDP <=> dGMP. ATP + dGMP <=> ADP + dGDP (R02090, EC 2.7.4.8). Catalysed by guanylate kinase: D1815_17300.
  dCDP <=> dCMP. ATP + dCMP <=> ADP + dCDP (R01665, EC 2.7.4.25). Catalysed by CMP/dCMP kinase: D1815_06060.
  4-Methyl-2-oxopentanoate <=> L-Leucine. L-Leucine + H2O + NAD+ <=> 4-Methyl-2-oxopentanoate + Ammonia + NADH + H+ (R01088, EC 1.4.1.9). Catalysed by leucine dehydrogenase: D1815_23050.
  Links Enzyme N6-(lipoyl)lysine + 4-Methyl-2-oxopentanoate and [Dihydrolipoyllysine-residue (2-methylpropanoyl)transferase] S-(3-methylbutanoyl)dihydrolipoyllysine. 4-Methyl-2-oxopentanoate + Enzyme N6-(lipoyl)lysine <=> [Dihydrolipoyllysine-residue (2-methylpropanoyl)transferase] S-(3-methylbutanoyl)dihydrolipoyllysine + CO2 (R01702, EC 1.2.4.4). Catalysed by 2-oxoisovalerate dehydrogenase E1 component: D1815_04425, D1815_13200.
  (Alginate)n <=> Oligouronide with 4-deoxy-alpha-L-erythro-hex-4-enopyranuronosyl group (R03706, EC 4.2.2.3). Catalysed by poly(beta-D-mannuronate) lyase: D1815_01050, D1815_12175.
  1,4-beta-D-Mannan <=> D-Mannose. 1,4-beta-D-Mannan + (n-1) H2O <=> n D-Mannose (R01332, EC 3.2.1.78). Catalysed by mannan endo-1,4-beta-mannosidase: D1815_00485; mannan endo-1,4-beta-mannosidase: D1815_10480.
  L-Alanine <=> Pyruvate. L-Alanine + NAD+ + H2O <=> Pyruvate + Ammonia + NADH + H+ (R00396, EC 1.4.1.1). Catalysed by alanine dehydrogenase: D1815_04285, ald (D1815_14840).
  L-Alanine <=> D-Alanine (R00401, EC 5.1.1.1). Catalysed by alanine racemase: alr (D1815_15795).
  4-Guanidinobutanamide <=> 4-Guanidinobutanoate. 4-Guanidinobutanamide + H2O <=> 4-Guanidinobutanoate + Ammonia (R03180, EC 3.5.1.4). Catalysed by amidase: D1815_10165.
  Indole <=> L-Tryptophan. L-Serine + Indole <=> L-Tryptophan + H2O (R00674, EC 4.2.1.20). Catalysed by tryptophan synthase alpha chain: D1815_10910; tryptophan synthase beta chain: trpB.
  Pyridoxal phosphate <=> Pyridoxamine phosphate. Pyridoxamine phosphate + H2O + Oxygen <=> Pyridoxal phosphate + Ammonia + Hydrogen peroxide (R00277, EC 1.4.3.5). Catalysed by pyridoxamine 5'-phosphate oxidase: pdxH, D1815_10055.
  2-Dehydro-3-deoxy-D-gluconate <=> (4S)-4,6-Dihydroxy-2,5-dioxohexanoate. 2-Dehydro-3-deoxy-D-gluconate + NAD+ <=> (4S)-4,6-Dihydroxy-2,5-dioxohexanoate + NADH + H+ (R01542, EC 1.1.1.127). Catalysed by 2-dehydro-3-deoxy-D-gluconate 5-dehydrogenase: D1815_13670.
  Thymidine <=> dTMP. ATP + Thymidine <=> ADP + dTMP (R01567, EC 2.7.1.21). Catalysed by thymidine kinase: D1815_15790.
  dTTP <=> dTMP. dTTP + H2O <=> dTMP + Diphosphate (R11323, EC 3.6.1.-). Catalysed by nucleoside triphosphate pyrophosphatase: maf.
  Thymidine <=> dTMP. dTMP + H2O <=> Thymidine + Orthophosphate (R01569, EC 3.1.3.5). Catalysed by 5'-nucleotidase: D1815_01740; 5'/3'-nucleotidase: surE.
  7,8-Diaminononanoate <=> 8-Amino-7-(carboxyamino)nonanoate. 7,8-Diaminononanoate + CO2 <=> 8-Amino-7-(carboxyamino)nonanoate (R12933, EC 6.3.3.3). Catalysed by dethiobiotin synthetase: bioD.
  3-Hydroxypimeloyl-CoA <=> 3-Oxopimeloyl-CoA. 3-Hydroxypimeloyl-CoA + NAD+ <=> 3-Oxopimeloyl-CoA + NADH + H+ (R05305, EC 1.1.1.35). Catalysed by 3-hydroxyacyl-CoA dehydrogenase: D1815_00735.
  3-Oxopimeloyl-CoA <=> Glutaryl-CoA. 3-Oxopimeloyl-CoA + CoA <=> Glutaryl-CoA + Acetyl-CoA (R05586, EC 2.3.1.16). Catalysed by acetyl-CoA acyltransferase: D1815_00730.
  Biotin <=> Biotinyl-5'-AMP. ATP + Biotin <=> Diphosphate + Biotinyl-5'-AMP (R01074, EC 6.3.4.15). Catalysed by BirA family transcriptional regulator, biotin operon repressor / biotin---[acetyl-CoA-carboxylase] ligase: D1815_11125.
  Biotinyl-5'-AMP <=> Holo-[carboxylase]. Biotinyl-5'-AMP + Apo-[carboxylase] <=> AMP + Holo-[carboxylase] (R05145, EC 6.3.4.15). Catalysed by BirA family transcriptional regulator, biotin operon repressor / biotin---[acetyl-CoA-carboxylase] ligase: D1815_11125.
  HCO3- <=> CO2. HCO3- + H+ <=> CO2 + H2O (R10092, EC 4.2.1.1). Catalysed by carbonic anhydrase: D1815_17605.
  Starch <=> Dextrin. Starch <=> Dextrin + Maltose (R02112, EC 3.2.1.1). Catalysed by alpha-amylase: D1815_00715, D1815_02630, D1815_02635, D1815_05895, D1815_09260, D1815_22575.
  Maltodextrin <=> Maltose. Maltodextrin + H2O <=> Maltose (R11262, EC 3.2.1.1). Catalysed by alpha-amylase: D1815_00715, D1815_02630, D1815_02635, D1815_05895, D1815_09260, D1815_22575.
  Maltose <=> D-Glucose. Maltose + H2O <=> 2 D-Glucose (R00028, EC 3.2.1.20). Catalysed by alpha-glucosidase: D1815_05625.
  Maltose <=> D-Glucose. Maltose + Orthophosphate <=> D-Glucose + beta-D-Glucose 1-phosphate (R01555, EC 2.4.1.8). Catalysed by maltose phosphorylase: D1815_09270.
  Tetrahydrobiopterin <=> 4a-Hydroxytetrahydrobiopterin. L-Phenylalanine + Tetrahydrobiopterin + Oxygen <=> L-Tyrosine + 4a-Hydroxytetrahydrobiopterin (R07211, EC 1.14.16.1). Catalysed by phenylalanine-4-hydroxylase: D1815_13300.

The pathway described above: Metabolic pathways - Aquimarina sp. AD1
KEGG pathway aqa01100
